Galactose metabolism in Escherichia coli 900105 10e
Subsystem of AGORA2 Escherichia coli 900105 10e, a genome-scale metabolic model of Escherichia coli 900105 10e, version 2.01. It holds 15 reactions and 19 genes.

- 6-Phospho-D-galactose <=> D-Tagatose 6-phosphate in the cytosol. galactose-6-phosphate isomerase (EC 5.3.1.26), encoded by EC900105_RS20900 or WP_000151734.1.
- D-Galactonate => 2-Dehydro-3-deoxy-D-galactonate + H2O in the cytosol. galactonate dehydratase (EC 4.2.1.6), encoded by EC900105_RS17845 or EC900105_RS17845.
- 2-Dehydro-3-deoxy-D-galactonate + ATP => 2-Dehydro-3-deoxy-D-galactonate 6-phosphate + ADP + H+ in the cytosol. 2-dehydro-3-deoxygalactonokinase (EC 2.7.1.58), encoded by EC900105_RS17835.
- 2-Dehydro-3-deoxy-D-galactonate 6-phosphate <=> Glyceraldehyde 3-phosphate + Pyruvate in the cytosol. 2-dehydro-3-deoxy-6-phosphogalactonate aldolase (EC 4.1.2.21), encoded by EC900105_RS17840 or EC900105_RS14185.
- D-Tagatose 1,6-biphosphate <=> Dihydroxyacetone phosphate + Glyceraldehyde 3-phosphate in the cytosol. Tagatose-bisphosphate aldolase (EC 4.1.2.40), encoded by EC900105_RS14565.
- 3-Ketolactose + H2O <=> 3-Keto-beta-D-galactose + beta D-glucose in the cytosol. 3-Ketolactose galactohydrolase, encoded by EC900105_RS03650.
- H2O + Lactose => D-Galactose + D-glucose in the cytosol. b-galactosidase (EC 3.2.1.23), encoded by EC900105_RS03650 or EC900105_RS03650.
- D-Galactose + H+ + NADH <=> galactitol + NAD+ in the cytosol. D-Galactose:NAD+ 1-oxidoreductase, encoded by WP_001058807.1.
- D-Galactose + H+ + NADPH <=> galactitol + NADP+ in the cytosol. D-Galactose:NADP+ 1-Oxidoreductase (EC 1.1.1.21), encoded by WP_001058807.1.
- ATP + D-Galactose => ADP + D-galactopyranose 1-phosphate + H+ in the cytosol. Galactokinase (EC 2.7.1.6), encoded by WP_000053446.1 or EC900105_RS24925.
- D-galactopyranose 1-phosphate + H+ + UTP <=> Diphosphate + UDP-D-galactose(2-) in the cytosol. Galactose-1-Phosphate Uridylyltransferase (EC 2.7.7.10, 2.7.7.64), encoded by EC900105_RS24920 or WP_000191531.1.
- UDPglucose <=> UDP-D-galactose(2-) in the cytosol. UDPglucose 4-Epimerase (EC 5.1.3.2), encoded by WP_001265438.1 or EC900105_RS24915.
- D-galactopyranose 1-phosphate + UDPglucose <=> D-Glucose 1-phosphate + UDP-D-galactose(2-) in the cytosol. UDPglucose-Hexose-1-Phosphate Uridylyltransferase (EC 2.7.7.12), no gene assigned.
- D-Glucose 1-phosphate + H+ + UTP <=> Diphosphate + UDPglucose in the cytosol. UTP-Glucose-1-Phosphate Uridylyltransferase (EC 2.7.7.9), encoded by WP_000718995.1 or EC900105_RS10945 or EC900105_RS07105.
- 1,4-Lactone + H2O <=> 4-Hydroxyacid + H+ in the cytosol. 1,4-Lactone hydroxyacylhydrolase, encoded by WP_000635545.1.

Genes: EC900105_RS17835, EC900105_RS17840, EC900105_RS14185, WP_001058807.1, EC900105_RS20900, WP_000151734.1, EC900105_RS17845, WP_000053446.1, EC900105_RS24925, EC900105_RS24920, WP_000191531.1, WP_000718995.1, EC900105_RS10945, EC900105_RS07105, EC900105_RS03650, WP_000635545.1, EC900105_RS14565, WP_001265438.1, EC900105_RS24915